Cardiolipin Biosynthesis CL(i-15:0/18:0/18:0/i-20:0) (SMP0240352)

Organism: Homo sapiens
Category: Metabolite Pathway / Metabolic

Description
Cardiolipin (CL) is an important component of the inner mitochondrial membrane where it constitutes about 20% of the total lipid composition. It is essential for the optimal function of numerous enzymes that are involved in mitochondrial energy metabolism (Wikipedia). Cardiolipin biosynthesis occurs mainly in the mitochondria, but there also exists an alternative synthesis route for CDP-diacylglycerol that takes place in the endoplasmic reticulum. This second route may supplement this pathway. All membrane-localized enzymes are coloured dark green in the image. First, dihydroxyacetone phosphate (or glycerone phosphate) from glycolysis is used by the cytosolic enzyme glycerol-3-phosphate dehydrogenase [NAD(+)] to synthesize sn-glycerol 3-phosphate. Second, the mitochondrial outer membrane enzyme glycerol-3-phosphate acyltransferase esterifies an acyl-group to the sn-1 position of sn-glycerol 3-phosphate to form 1-acyl-sn-glycerol 3-phosphate (lysophosphatidic acid or LPA). Third, the enzyme 1-acyl-sn-glycerol-3-phosphate acyltransferase converts LPA into phosphatidic acid (PA or 1,2-diacyl-sn-glycerol 3-phosphate) by esterifying an acyl-group to the sn-2 position of the glycerol backbone. PA is then transferred to the inner mitochondrial membrane to continue cardiolipin synthesis. Fourth, magnesium-dependent phosphatidate cytidylyltransferase catalyzes the conversion of PA into CDP-diacylglycerol. Fifth, CDP-diacylglycerol--glycerol-3-phosphate 3-phosphatidyltransferase synthesizes phosphatidylglycerophosphate (PGP). Sixth, phosphatidylglycerophosphatase and protein-tyrosine phosphatase dephosphorylates PGP to form phosphatidylglycerol (PG). Last, cardiolipin synthase catalyzes the synthesis of cardiolipin by transferring a phosphatidyl group from a second CDP-diacylglycerol to PG. It requires a divalent metal cation cofactor.

Reactions among these elements
1. Dihydroxyacetone phosphate + NADH => Glycerol 3-phosphate + NAD; catalysed by Glycerol-3-phosphate dehydrogenase [NAD(+)], cytoplasmic (GPD1)
2. Isopentadecanoyl-CoA + Glycerol 3-phosphate => Coenzyme A + LysoPA(i-15:0/0:0); catalysed by Glycerol-3-phosphate acyltransferase

Proteins
Glycerol-3-phosphate dehydrogenase [NAD(+)], cytoplasmic (GPD1, P21695); 1-Acyl-sn-glycerol-3-phosphate acyltransferase epsilon (AGPAT5, Q9NUQ2); Phosphatidate cytidylyltransferase 2 (CDS2, O95674); CDP-diacylglycerol--glycerol-3-phosphate 3-phosphatidyltransferase, mitochondrial (PGS1, Q32NB8); Phosphatidylglycerophosphatase and protein-tyrosine phosphatase 1 (PTPMT1, Q8WUK0); Cardiolipin synthase (CRLS1, Q9UJA2); Glycerol-3-phosphate acyltransferase

Genes in the diagram
GPAM

Metabolites
Coenzyme A; Cytidine monophosphate; Cytidine triphosphate; Dihydroxyacetone phosphate; Glycerol 3-phosphate; Hydrogen Ion; Isopentadecanoyl-CoA; LysoPA(i-15:0/0:0); NAD; NADH; PA(i-15:0/18:0); PG(16:0/16:0); Phosphate; Pyrophosphate; Stearoyl-CoA; Water

References
PMID 16678169, PMID 21173190, PMID 22409430, PMID 18238778, PMID 24549054, PMID 7772607, PMID 14702039, PMID 17974005